AGORA2 Streptococcus salivarius M18: genome-scale metabolic model of Streptococcus salivarius M18 (version 2.01)
AGORA2 reconstructs the metabolism of human-associated microbes: drafts from KBase/ModelSEED refined with the DEMETER pipeline (Heinken et al. 2023, PMID 36658342).

The model has 1382 reactions, 1359 metabolites and 906 genes. Metabolites by compartment: cytosol 1215, extracellular space 144.

Subsystems (reactions, genes):
- Glycerophospholipid metabolism: 170, 35
- Exchange/demand reaction: 155, 121
- Transport, extracellular: 143, 118
- Fatty acid synthesis: 101, 5
- Cell wall biosynthesis: 67, 35
- Nucleotide interconversion: 63, 46
- Glycolysis/gluconeogenesis: 30, 46
- Valine, leucine, and isoleucine metabolism: 27, 20
- Folate metabolism: 27, 30
- Methionine and cysteine metabolism: 26, 40
- Xenobiotics metabolism: 24, 16
- Pyrimidine synthesis: 22, 18
- Starch and sucrose metabolism: 20, 16
- Arginine and proline metabolism: 19, 28
- Peptide metabolism: 18, 3
- Ubiquinone and other terpenoid-quinone biosynthesis: 17, 0
- Flavonoid, isoflavonoid, and polyphenol metabolism: 17, 17
- Pyruvate metabolism: 16, 28
- Histidine metabolism: 15, 17
- Purine catabolism: 14, 16
- Tryptophan metabolism: 14, 15
- Aminosugar metabolism: 14, 19
- Pentose and glucuronate interconversions: 13, 15
- Fatty acid oxidation: 13, 7
- Glycine, serine, alanine, and threonine metabolism: 13, 15
- Phenylalanine metabolism: 13, 21
- NAD metabolism: 13, 15
- Reactions with no subsystem: 12, 11
- Pentose phosphate pathway: 12, 17
- Pyrimidine catabolism: 11, 17
- Purine synthesis: 11, 11
- Vitamin B12 metabolism: 10, 1
- Fructose and mannose metabolism: 10, 19
- CoA synthesis: 9, 11
- Vitamin B6 metabolism: 9, 13
- Alanine and aspartate metabolism: 9, 10
- Lysine metabolism: 8, 9
- Propanoate metabolism: 8, 14
- Citric acid cycle: 8, 8
- Galactose metabolism: 8, 12
- Miscellaneous: 8, 13
- Urea cycle: 7, 6
- Sulfur metabolism: 7, 14
- Glutathione metabolism: 7, 9
- Heme synthesis: 7, 2
- Thiamine metabolism: 7, 12
- Beta-alanine metabolism: 6, 10
- Plant polysaccharide degradation: 6, 6
- Glutamate metabolism: 6, 8
- Squalene and cholesterol synthesis: 6, 13
- Tyrosine metabolism: 5, 19
- Drug metabolism: 5, 3
- Vitamin B2 metabolism: 5, 11
- Inositol phosphate metabolism: 5, 3
- Nucleotide salvage pathway: 4, 8
- Nucleotide sugar metabolism: 4, 10
- Cholesterol metabolism: 4, 4
- O-glycan degradation: 4, 1
- Terpenoid backbone biosynthesis: 4, 1
- Vitamin A metabolism: 4, 6
- Unassigned: 4, 7
- Butanoate metabolism: 3, 7
- N-glycan degradation: 3, 3
- Sphingolipid metabolism: 3, 4
- Bile acid metabolism: 3, 5
- Glyoxylate and dicarboxylate metabolism: 3, 5
- Others: 3, 7
- Benzoate degradation: 2, 2
- Zeatin biosynthesis: 2, 2
- Aminobenzoate degradation: 2, 2
- Atrazine degradation: 2, 4
- C5-branched dibasic acid metabolism: 2, 4
- Ascorbate and aldarate metabolism: 2, 3
- tRNA Charging: 2, 1
- Lipopolysaccharide biosynthesis: 2, 3
- Histone phosphorylation: 2, 4
- Limonene and pinene degradation: 2, 2
- ROS detoxification: 2, 3
- Carbon fixation pathways in prokaryotes: 1, 1
- Steroid metabolism: 1, 1
- Biotin metabolism: 1, 4
- Toluene degradation: 1, 1
- Geraniol degradation: 1, 2
- Tetrahydrobiopterin metabolism: 1, 1
- Glycosphingolipid metabolism: 1, 2
- Arachidonic acid metabolism: 1, 1
- Biosynthesis of siderophore group nonribosomal peptides: 1, 4
- Primary amine metabolism: 1, 1
- Cyanoamino acid metabolism: 1, 2
- Oxidative phosphorylation: 1, 2
- Lipoate metabolism: 1, 1
- Isoquinoline alkaloid biosynthesis: 1, 1
- Selenoamino acid metabolism: 1, 4
- Taurine and hypotaurine metabolism: 1, 1
- CoA catabolism: 1, 1
- Bile acid synthesis: 1, 3